ecModel_batch (SysBioChalmers/EnzymeConstrained_humanModels): Transport reactions (part 12 of 27)
Organism: Homo sapiens
5462 reactions and 575 genes.

reaction | equation | compartment | EC | gene rule | PMID
HMR_0300No2: (No2) | 4.6296e-05 prot_P05413 [extracellular] + pmet_HMR_0300 [extracellular] -> 8,11-eicosadienoic acid [cytosol] | several | - | FABP3 | -
HMR_0300No3: (No3) | 4.6296e-05 prot_Q6PCB7 [extracellular] + pmet_HMR_0300 [extracellular] -> 8,11-eicosadienoic acid [cytosol] | several | - | SLC27A1 | -
HMR_0300No4: (No4) | 4.6296e-05 prot_P16671 [extracellular] + pmet_HMR_0300 [extracellular] -> 8,11-eicosadienoic acid [cytosol] | several | - | CD36 | -
HMR_0300No5: (No5) | 4.6296e-05 prot_Q5K4L6 [extracellular] + pmet_HMR_0300 [extracellular] -> 8,11-eicosadienoic acid [cytosol] | several | - | SLC27A3 | -
HMR_0300No6: (No6) | 4.6296e-05 prot_P12104 [extracellular] + pmet_HMR_0300 [extracellular] -> 8,11-eicosadienoic acid [cytosol] | several | - | FABP2 | -
HMR_0300No7: (No7) | 4.6296e-05 prot_P07148 [extracellular] + pmet_HMR_0300 [extracellular] -> 8,11-eicosadienoic acid [cytosol] | several | - | FABP1 | -
HMR_0300No8: (No8) | 4.6296e-05 prot_O15540 [extracellular] + pmet_HMR_0300 [extracellular] -> 8,11-eicosadienoic acid [cytosol] | several | - | FABP7 | -
HMR_0300No9: (No9) | 4.6296e-05 prot_Q01469 [extracellular] + pmet_HMR_0300 [extracellular] -> 8,11-eicosadienoic acid [cytosol] | several | - | FABP5 | -
HMR_0300No10: (No10) | 4.6296e-05 prot_Q6P1M0 [extracellular] + pmet_HMR_0300 [extracellular] -> 8,11-eicosadienoic acid [cytosol] | several | - | SLC27A4 | -
HMR_0300No11: (No11) | 4.6296e-05 prot_P51161 [extracellular] + pmet_HMR_0300 [extracellular] -> 8,11-eicosadienoic acid [cytosol] | several | - | FABP6 | -
HMR_0300No12: (No12) | 4.6296e-05 prot_P15090 [extracellular] + pmet_HMR_0300 [extracellular] -> 8,11-eicosadienoic acid [cytosol] | several | - | FABP4 | -
HMR_0300No13: (No13) | 4.6296e-05 prot_A6NFH5 [extracellular] + pmet_HMR_0300 [extracellular] -> 8,11-eicosadienoic acid [cytosol] | several | - | FABP12 | -
HMR_0300No14: (No14) | 4.6296e-05 prot_Q0Z7S8 [extracellular] + pmet_HMR_0300 [extracellular] -> 8,11-eicosadienoic acid [cytosol] | several | - | FABP9 | -
arm_HMR_0296: (arm) | 9-eicosenoic acid -> pmet_HMR_0296 | extracellular | - | SLC27A6 or FABP3 or SLC27A1 or CD36 or SLC27A3 or FABP2 or FABP1 or FABP7 or FABP5 or SLC27A4 or FABP6 or FABP4 or FABP12 or FABP9 or ENSG00000263163 | -
HMR_0296No1: (No1) | 4.6296e-05 prot_Q9Y2P4 [extracellular] + pmet_HMR_0296 [extracellular] -> 9-eicosenoic acid [cytosol] | several | - | SLC27A6 | -
HMR_0299: HMR 0299 | 9-eicosenoic acid [cytosol] + ATP [cytosol] + H2O [cytosol] -> 9-eicosenoic acid [extracellular] + ADP [cytosol] + Pi [cytosol] | several | - | ABCA1 | -
HMR_0296No2: (No2) | 4.6296e-05 prot_P05413 [extracellular] + pmet_HMR_0296 [extracellular] -> 9-eicosenoic acid [cytosol] | several | - | FABP3 | -
HMR_0296No3: (No3) | 4.6296e-05 prot_Q6PCB7 [extracellular] + pmet_HMR_0296 [extracellular] -> 9-eicosenoic acid [cytosol] | several | - | SLC27A1 | -
HMR_0296No4: (No4) | 4.6296e-05 prot_P16671 [extracellular] + pmet_HMR_0296 [extracellular] -> 9-eicosenoic acid [cytosol] | several | - | CD36 | -
HMR_0296No5: (No5) | 4.6296e-05 prot_Q5K4L6 [extracellular] + pmet_HMR_0296 [extracellular] -> 9-eicosenoic acid [cytosol] | several | - | SLC27A3 | -
HMR_0296No6: (No6) | 4.6296e-05 prot_P12104 [extracellular] + pmet_HMR_0296 [extracellular] -> 9-eicosenoic acid [cytosol] | several | - | FABP2 | -
HMR_0296No7: (No7) | 4.6296e-05 prot_P07148 [extracellular] + pmet_HMR_0296 [extracellular] -> 9-eicosenoic acid [cytosol] | several | - | FABP1 | -
HMR_0296No8: (No8) | 4.6296e-05 prot_O15540 [extracellular] + pmet_HMR_0296 [extracellular] -> 9-eicosenoic acid [cytosol] | several | - | FABP7 | -
HMR_0296No9: (No9) | 4.6296e-05 prot_Q01469 [extracellular] + pmet_HMR_0296 [extracellular] -> 9-eicosenoic acid [cytosol] | several | - | FABP5 | -
HMR_0296No10: (No10) | 4.6296e-05 prot_Q6P1M0 [extracellular] + pmet_HMR_0296 [extracellular] -> 9-eicosenoic acid [cytosol] | several | - | SLC27A4 | -
HMR_0296No11: (No11) | 4.6296e-05 prot_P51161 [extracellular] + pmet_HMR_0296 [extracellular] -> 9-eicosenoic acid [cytosol] | several | - | FABP6 | -
HMR_0296No12: (No12) | 4.6296e-05 prot_P15090 [extracellular] + pmet_HMR_0296 [extracellular] -> 9-eicosenoic acid [cytosol] | several | - | FABP4 | -
HMR_0296No13: (No13) | 4.6296e-05 prot_A6NFH5 [extracellular] + pmet_HMR_0296 [extracellular] -> 9-eicosenoic acid [cytosol] | several | - | FABP12 | -
HMR_0296No14: (No14) | 4.6296e-05 prot_Q0Z7S8 [extracellular] + pmet_HMR_0296 [extracellular] -> 9-eicosenoic acid [cytosol] | several | - | FABP9 | -
arm_HMR_0244: (arm) | 9-heptadecylenic acid -> pmet_HMR_0244 | extracellular | - | SLC27A6 or FABP3 or SLC27A1 or CD36 or SLC27A3 or FABP2 or FABP1 or FABP7 or FABP5 or SLC27A4 or FABP6 or FABP4 or FABP12 or FABP9 or ENSG00000263163 | -
HMR_0244No1: (No1) | 4.6296e-05 prot_Q9Y2P4 [extracellular] + pmet_HMR_0244 [extracellular] -> 9-heptadecylenic acid [cytosol] | several | - | SLC27A6 | -
HMR_0247: HMR 0247 | 9-heptadecylenic acid [cytosol] + ATP [cytosol] + H2O [cytosol] -> 9-heptadecylenic acid [extracellular] + ADP [cytosol] + Pi [cytosol] | several | - | ABCA1 | -
HMR_0244No2: (No2) | 4.6296e-05 prot_P05413 [extracellular] + pmet_HMR_0244 [extracellular] -> 9-heptadecylenic acid [cytosol] | several | - | FABP3 | -
HMR_0244No3: (No3) | 4.6296e-05 prot_Q6PCB7 [extracellular] + pmet_HMR_0244 [extracellular] -> 9-heptadecylenic acid [cytosol] | several | - | SLC27A1 | -
HMR_0244No4: (No4) | 4.6296e-05 prot_P16671 [extracellular] + pmet_HMR_0244 [extracellular] -> 9-heptadecylenic acid [cytosol] | several | - | CD36 | -
HMR_0244No5: (No5) | 4.6296e-05 prot_Q5K4L6 [extracellular] + pmet_HMR_0244 [extracellular] -> 9-heptadecylenic acid [cytosol] | several | - | SLC27A3 | -
HMR_0244No6: (No6) | 4.6296e-05 prot_P12104 [extracellular] + pmet_HMR_0244 [extracellular] -> 9-heptadecylenic acid [cytosol] | several | - | FABP2 | -
HMR_0244No7: (No7) | 4.6296e-05 prot_P07148 [extracellular] + pmet_HMR_0244 [extracellular] -> 9-heptadecylenic acid [cytosol] | several | - | FABP1 | -
HMR_0244No8: (No8) | 4.6296e-05 prot_O15540 [extracellular] + pmet_HMR_0244 [extracellular] -> 9-heptadecylenic acid [cytosol] | several | - | FABP7 | -
HMR_0244No9: (No9) | 4.6296e-05 prot_Q01469 [extracellular] + pmet_HMR_0244 [extracellular] -> 9-heptadecylenic acid [cytosol] | several | - | FABP5 | -
HMR_0244No10: (No10) | 4.6296e-05 prot_Q6P1M0 [extracellular] + pmet_HMR_0244 [extracellular] -> 9-heptadecylenic acid [cytosol] | several | - | SLC27A4 | -
HMR_0244No11: (No11) | 4.6296e-05 prot_P51161 [extracellular] + pmet_HMR_0244 [extracellular] -> 9-heptadecylenic acid [cytosol] | several | - | FABP6 | -
HMR_0244No12: (No12) | 4.6296e-05 prot_P15090 [extracellular] + pmet_HMR_0244 [extracellular] -> 9-heptadecylenic acid [cytosol] | several | - | FABP4 | -
HMR_0244No13: (No13) | 4.6296e-05 prot_A6NFH5 [extracellular] + pmet_HMR_0244 [extracellular] -> 9-heptadecylenic acid [cytosol] | several | - | FABP12 | -
HMR_0244No14: (No14) | 4.6296e-05 prot_Q0Z7S8 [extracellular] + pmet_HMR_0244 [extracellular] -> 9-heptadecylenic acid [cytosol] | several | - | FABP9 | -
arm_HMR_0412: (arm) | adrenic acid -> pmet_HMR_0412 | extracellular | - | SLC27A6 or FABP3 or SLC27A1 or CD36 or SLC27A3 or FABP2 or FABP1 or FABP7 or FABP5 or SLC27A4 or FABP6 or FABP4 or FABP12 or FABP9 or ENSG00000263163 | -
HMR_0412No1: (No1) | 4.6296e-05 prot_Q9Y2P4 [extracellular] + pmet_HMR_0412 [extracellular] -> adrenic acid [cytosol] | several | - | SLC27A6 | -
HMR_0415: HMR 0415 | adrenic acid [cytosol] + ATP [cytosol] + H2O [cytosol] -> ADP [cytosol] + adrenic acid [extracellular] + Pi [cytosol] | several | - | ABCA1 | -
arm_HMR_8944: (arm) | adrenic acid + Na+ -> pmet_HMR_8944 | extracellular | - | SLC27A6 or SLC27A1 or SLC27A3 or SLC27A4 or ENSG00000263163 | -
HMR_8944No1: (No1) | 4.6296e-05 prot_Q9Y2P4 [extracellular] + pmet_HMR_8944 [extracellular] -> adrenic acid [cytosol] + Na+ [cytosol] | several | - | SLC27A6 | -
HMR_8944No2: (No2) | 4.6296e-05 prot_Q6PCB7 [extracellular] + pmet_HMR_8944 [extracellular] -> adrenic acid [cytosol] + Na+ [cytosol] | several | - | SLC27A1 | -
HMR_8944No3: (No3) | 4.6296e-05 prot_Q5K4L6 [extracellular] + pmet_HMR_8944 [extracellular] -> adrenic acid [cytosol] + Na+ [cytosol] | several | - | SLC27A3 | -
HMR_8944No4: (No4) | 4.6296e-05 prot_Q6P1M0 [extracellular] + pmet_HMR_8944 [extracellular] -> adrenic acid [cytosol] + Na+ [cytosol] | several | - | SLC27A4 | -
HMR_0412No2: (No2) | 4.6296e-05 prot_P05413 [extracellular] + pmet_HMR_0412 [extracellular] -> adrenic acid [cytosol] | several | - | FABP3 | -
HMR_0412No3: (No3) | 4.6296e-05 prot_Q6PCB7 [extracellular] + pmet_HMR_0412 [extracellular] -> adrenic acid [cytosol] | several | - | SLC27A1 | -
HMR_0412No4: (No4) | 4.6296e-05 prot_P16671 [extracellular] + pmet_HMR_0412 [extracellular] -> adrenic acid [cytosol] | several | - | CD36 | -
HMR_0412No5: (No5) | 4.6296e-05 prot_Q5K4L6 [extracellular] + pmet_HMR_0412 [extracellular] -> adrenic acid [cytosol] | several | - | SLC27A3 | -
HMR_0412No6: (No6) | 4.6296e-05 prot_P12104 [extracellular] + pmet_HMR_0412 [extracellular] -> adrenic acid [cytosol] | several | - | FABP2 | -
HMR_0412No7: (No7) | 4.6296e-05 prot_P07148 [extracellular] + pmet_HMR_0412 [extracellular] -> adrenic acid [cytosol] | several | - | FABP1 | -
HMR_0412No8: (No8) | 4.6296e-05 prot_O15540 [extracellular] + pmet_HMR_0412 [extracellular] -> adrenic acid [cytosol] | several | - | FABP7 | -
HMR_0412No9: (No9) | 4.6296e-05 prot_Q01469 [extracellular] + pmet_HMR_0412 [extracellular] -> adrenic acid [cytosol] | several | - | FABP5 | -
HMR_0412No10: (No10) | 4.6296e-05 prot_Q6P1M0 [extracellular] + pmet_HMR_0412 [extracellular] -> adrenic acid [cytosol] | several | - | SLC27A4 | -
HMR_0412No11: (No11) | 4.6296e-05 prot_P51161 [extracellular] + pmet_HMR_0412 [extracellular] -> adrenic acid [cytosol] | several | - | FABP6 | -
HMR_0412No12: (No12) | 4.6296e-05 prot_P15090 [extracellular] + pmet_HMR_0412 [extracellular] -> adrenic acid [cytosol] | several | - | FABP4 | -
HMR_0412No13: (No13) | 4.6296e-05 prot_A6NFH5 [extracellular] + pmet_HMR_0412 [extracellular] -> adrenic acid [cytosol] | several | - | FABP12 | -
HMR_0412No14: (No14) | 4.6296e-05 prot_Q0Z7S8 [extracellular] + pmet_HMR_0412 [extracellular] -> adrenic acid [cytosol] | several | - | FABP9 | -
arm_HMR_0312: (arm) | behenic acid -> pmet_HMR_0312 | extracellular | - | SLC27A6 or FABP3 or SLC27A1 or CD36 or SLC27A3 or FABP2 or FABP1 or FABP7 or FABP5 or SLC27A4 or FABP6 or FABP4 or FABP12 or FABP9 or ENSG00000263163 | -
HMR_0312No1: (No1) | 4.6296e-05 prot_Q9Y2P4 [extracellular] + pmet_HMR_0312 [extracellular] -> behenic acid [cytosol] | several | - | SLC27A6 | -
HMR_0317: HMR 0317 | ATP [cytosol] + behenic acid [cytosol] + H2O [cytosol] -> ADP [cytosol] + behenic acid [extracellular] + Pi [cytosol] | several | - | ABCA1 | -
HMR_0312No2: (No2) | 4.6296e-05 prot_P05413 [extracellular] + pmet_HMR_0312 [extracellular] -> behenic acid [cytosol] | several | - | FABP3 | -
HMR_0312No3: (No3) | 4.6296e-05 prot_Q6PCB7 [extracellular] + pmet_HMR_0312 [extracellular] -> behenic acid [cytosol] | several | - | SLC27A1 | -
HMR_0312No4: (No4) | 4.6296e-05 prot_P16671 [extracellular] + pmet_HMR_0312 [extracellular] -> behenic acid [cytosol] | several | - | CD36 | -
HMR_0312No5: (No5) | 4.6296e-05 prot_Q5K4L6 [extracellular] + pmet_HMR_0312 [extracellular] -> behenic acid [cytosol] | several | - | SLC27A3 | -
HMR_0312No6: (No6) | 4.6296e-05 prot_P12104 [extracellular] + pmet_HMR_0312 [extracellular] -> behenic acid [cytosol] | several | - | FABP2 | -
HMR_0312No7: (No7) | 4.6296e-05 prot_P07148 [extracellular] + pmet_HMR_0312 [extracellular] -> behenic acid [cytosol] | several | - | FABP1 | -
HMR_0312No8: (No8) | 4.6296e-05 prot_O15540 [extracellular] + pmet_HMR_0312 [extracellular] -> behenic acid [cytosol] | several | - | FABP7 | -
HMR_0312No9: (No9) | 4.6296e-05 prot_Q01469 [extracellular] + pmet_HMR_0312 [extracellular] -> behenic acid [cytosol] | several | - | FABP5 | -
HMR_0312No10: (No10) | 4.6296e-05 prot_Q6P1M0 [extracellular] + pmet_HMR_0312 [extracellular] -> behenic acid [cytosol] | several | - | SLC27A4 | -
HMR_0312No11: (No11) | 4.6296e-05 prot_P51161 [extracellular] + pmet_HMR_0312 [extracellular] -> behenic acid [cytosol] | several | - | FABP6 | -
HMR_0312No12: (No12) | 4.6296e-05 prot_P15090 [extracellular] + pmet_HMR_0312 [extracellular] -> behenic acid [cytosol] | several | - | FABP4 | -
HMR_0312No13: (No13) | 4.6296e-05 prot_A6NFH5 [extracellular] + pmet_HMR_0312 [extracellular] -> behenic acid [cytosol] | several | - | FABP12 | -
HMR_0312No14: (No14) | 4.6296e-05 prot_Q0Z7S8 [extracellular] + pmet_HMR_0312 [extracellular] -> behenic acid [cytosol] | several | - | FABP9 | -
arm_HMR_0340: (arm) | cerotic acid -> pmet_HMR_0340 | extracellular | - | SLC27A6 or FABP3 or SLC27A1 or CD36 or SLC27A3 or FABP2 or FABP1 or FABP7 or FABP5 or SLC27A4 or FABP6 or FABP4 or FABP12 or FABP9 or ENSG00000263163 | -
HMR_0340No1: (No1) | 4.6296e-05 prot_Q9Y2P4 [extracellular] + pmet_HMR_0340 [extracellular] -> cerotic acid [cytosol] | several | - | SLC27A6 | -
HMR_0343: HMR 0343 | ATP [cytosol] + cerotic acid [cytosol] + H2O [cytosol] -> ADP [cytosol] + cerotic acid [extracellular] + Pi [cytosol] | several | - | ABCA1 | -
HMR_0340No2: (No2) | 4.6296e-05 prot_P05413 [extracellular] + pmet_HMR_0340 [extracellular] -> cerotic acid [cytosol] | several | - | FABP3 | -
HMR_0340No3: (No3) | 4.6296e-05 prot_Q6PCB7 [extracellular] + pmet_HMR_0340 [extracellular] -> cerotic acid [cytosol] | several | - | SLC27A1 | -
HMR_0340No4: (No4) | 4.6296e-05 prot_P16671 [extracellular] + pmet_HMR_0340 [extracellular] -> cerotic acid [cytosol] | several | - | CD36 | -
HMR_0340No5: (No5) | 4.6296e-05 prot_Q5K4L6 [extracellular] + pmet_HMR_0340 [extracellular] -> cerotic acid [cytosol] | several | - | SLC27A3 | -
HMR_0340No6: (No6) | 4.6296e-05 prot_P12104 [extracellular] + pmet_HMR_0340 [extracellular] -> cerotic acid [cytosol] | several | - | FABP2 | -
HMR_0340No7: (No7) | 4.6296e-05 prot_P07148 [extracellular] + pmet_HMR_0340 [extracellular] -> cerotic acid [cytosol] | several | - | FABP1 | -
HMR_0340No8: (No8) | 4.6296e-05 prot_O15540 [extracellular] + pmet_HMR_0340 [extracellular] -> cerotic acid [cytosol] | several | - | FABP7 | -
HMR_0340No9: (No9) | 4.6296e-05 prot_Q01469 [extracellular] + pmet_HMR_0340 [extracellular] -> cerotic acid [cytosol] | several | - | FABP5 | -
HMR_0340No10: (No10) | 4.6296e-05 prot_Q6P1M0 [extracellular] + pmet_HMR_0340 [extracellular] -> cerotic acid [cytosol] | several | - | SLC27A4 | -
HMR_0340No11: (No11) | 4.6296e-05 prot_P51161 [extracellular] + pmet_HMR_0340 [extracellular] -> cerotic acid [cytosol] | several | - | FABP6 | -
HMR_0340No12: (No12) | 4.6296e-05 prot_P15090 [extracellular] + pmet_HMR_0340 [extracellular] -> cerotic acid [cytosol] | several | - | FABP4 | -
HMR_0340No13: (No13) | 4.6296e-05 prot_A6NFH5 [extracellular] + pmet_HMR_0340 [extracellular] -> cerotic acid [cytosol] | several | - | FABP12 | -
HMR_0340No14: (No14) | 4.6296e-05 prot_Q0Z7S8 [extracellular] + pmet_HMR_0340 [extracellular] -> cerotic acid [cytosol] | several | - | FABP9 | -
arm_HMR_0322: (arm) | cis-cetoleic acid -> pmet_HMR_0322 | extracellular | - | SLC27A6 or FABP3 or SLC27A1 or CD36 or SLC27A3 or FABP2 or FABP1 or FABP7 or FABP5 or SLC27A4 or FABP6 or FABP4 or FABP12 or FABP9 or ENSG00000263163 | -
HMR_0322No1: (No1) | 4.6296e-05 prot_Q9Y2P4 [extracellular] + pmet_HMR_0322 [extracellular] -> cis-cetoleic acid [cytosol] | several | - | SLC27A6 | -
HMR_0325: HMR 0325 | ATP [cytosol] + cis-cetoleic acid [cytosol] + H2O [cytosol] -> ADP [cytosol] + cis-cetoleic acid [extracellular] + Pi [cytosol] | several | - | ABCA1 | -
HMR_0322No2: (No2) | 4.6296e-05 prot_P05413 [extracellular] + pmet_HMR_0322 [extracellular] -> cis-cetoleic acid [cytosol] | several | - | FABP3 | -
HMR_0322No3: (No3) | 4.6296e-05 prot_Q6PCB7 [extracellular] + pmet_HMR_0322 [extracellular] -> cis-cetoleic acid [cytosol] | several | - | SLC27A1 | -
HMR_0322No4: (No4) | 4.6296e-05 prot_P16671 [extracellular] + pmet_HMR_0322 [extracellular] -> cis-cetoleic acid [cytosol] | several | - | CD36 | -
HMR_0322No5: (No5) | 4.6296e-05 prot_Q5K4L6 [extracellular] + pmet_HMR_0322 [extracellular] -> cis-cetoleic acid [cytosol] | several | - | SLC27A3 | -
HMR_0322No6: (No6) | 4.6296e-05 prot_P12104 [extracellular] + pmet_HMR_0322 [extracellular] -> cis-cetoleic acid [cytosol] | several | - | FABP2 | -
HMR_0322No7: (No7) | 4.6296e-05 prot_P07148 [extracellular] + pmet_HMR_0322 [extracellular] -> cis-cetoleic acid [cytosol] | several | - | FABP1 | -
HMR_0322No8: (No8) | 4.6296e-05 prot_O15540 [extracellular] + pmet_HMR_0322 [extracellular] -> cis-cetoleic acid [cytosol] | several | - | FABP7 | -
HMR_0322No9: (No9) | 4.6296e-05 prot_Q01469 [extracellular] + pmet_HMR_0322 [extracellular] -> cis-cetoleic acid [cytosol] | several | - | FABP5 | -
HMR_0322No10: (No10) | 4.6296e-05 prot_Q6P1M0 [extracellular] + pmet_HMR_0322 [extracellular] -> cis-cetoleic acid [cytosol] | several | - | SLC27A4 | -
HMR_0322No11: (No11) | 4.6296e-05 prot_P51161 [extracellular] + pmet_HMR_0322 [extracellular] -> cis-cetoleic acid [cytosol] | several | - | FABP6 | -
HMR_0322No12: (No12) | 4.6296e-05 prot_P15090 [extracellular] + pmet_HMR_0322 [extracellular] -> cis-cetoleic acid [cytosol] | several | - | FABP4 | -
HMR_0322No13: (No13) | 4.6296e-05 prot_A6NFH5 [extracellular] + pmet_HMR_0322 [extracellular] -> cis-cetoleic acid [cytosol] | several | - | FABP12 | -
HMR_0322No14: (No14) | 4.6296e-05 prot_Q0Z7S8 [extracellular] + pmet_HMR_0322 [extracellular] -> cis-cetoleic acid [cytosol] | several | - | FABP9 | -
arm_HMR_0318: (arm) | cis-erucic acid -> pmet_HMR_0318 | extracellular | - | SLC27A6 or FABP3 or SLC27A1 or CD36 or SLC27A3 or FABP2 or FABP1 or FABP7 or FABP5 or SLC27A4 or FABP6 or FABP4 or FABP12 or FABP9 or ENSG00000263163 | -
HMR_0318No1: (No1) | 4.6296e-05 prot_Q9Y2P4 [extracellular] + pmet_HMR_0318 [extracellular] -> cis-erucic acid [cytosol] | several | - | SLC27A6 | -
HMR_0321: HMR 0321 | ATP [cytosol] + cis-erucic acid [cytosol] + H2O [cytosol] -> ADP [cytosol] + cis-erucic acid [extracellular] + Pi [cytosol] | several | - | ABCA1 | -
HMR_0318No2: (No2) | 4.6296e-05 prot_P05413 [extracellular] + pmet_HMR_0318 [extracellular] -> cis-erucic acid [cytosol] | several | - | FABP3 | -
HMR_0318No3: (No3) | 4.6296e-05 prot_Q6PCB7 [extracellular] + pmet_HMR_0318 [extracellular] -> cis-erucic acid [cytosol] | several | - | SLC27A1 | -
HMR_0318No4: (No4) | 4.6296e-05 prot_P16671 [extracellular] + pmet_HMR_0318 [extracellular] -> cis-erucic acid [cytosol] | several | - | CD36 | -
HMR_0318No5: (No5) | 4.6296e-05 prot_Q5K4L6 [extracellular] + pmet_HMR_0318 [extracellular] -> cis-erucic acid [cytosol] | several | - | SLC27A3 | -
HMR_0318No6: (No6) | 4.6296e-05 prot_P12104 [extracellular] + pmet_HMR_0318 [extracellular] -> cis-erucic acid [cytosol] | several | - | FABP2 | -
HMR_0318No7: (No7) | 4.6296e-05 prot_P07148 [extracellular] + pmet_HMR_0318 [extracellular] -> cis-erucic acid [cytosol] | several | - | FABP1 | -
HMR_0318No8: (No8) | 4.6296e-05 prot_O15540 [extracellular] + pmet_HMR_0318 [extracellular] -> cis-erucic acid [cytosol] | several | - | FABP7 | -
HMR_0318No9: (No9) | 4.6296e-05 prot_Q01469 [extracellular] + pmet_HMR_0318 [extracellular] -> cis-erucic acid [cytosol] | several | - | FABP5 | -
HMR_0318No10: (No10) | 4.6296e-05 prot_Q6P1M0 [extracellular] + pmet_HMR_0318 [extracellular] -> cis-erucic acid [cytosol] | several | - | SLC27A4 | -
HMR_0318No11: (No11) | 4.6296e-05 prot_P51161 [extracellular] + pmet_HMR_0318 [extracellular] -> cis-erucic acid [cytosol] | several | - | FABP6 | -
HMR_0318No12: (No12) | 4.6296e-05 prot_P15090 [extracellular] + pmet_HMR_0318 [extracellular] -> cis-erucic acid [cytosol] | several | - | FABP4 | -
HMR_0318No13: (No13) | 4.6296e-05 prot_A6NFH5 [extracellular] + pmet_HMR_0318 [extracellular] -> cis-erucic acid [cytosol] | several | - | FABP12 | -
HMR_0318No14: (No14) | 4.6296e-05 prot_Q0Z7S8 [extracellular] + pmet_HMR_0318 [extracellular] -> cis-erucic acid [cytosol] | several | - | FABP9 | -
arm_HMR_0292: (arm) | cis-gondoic acid -> pmet_HMR_0292 | extracellular | - | SLC27A6 or FABP3 or SLC27A1 or CD36 or SLC27A3 or FABP2 or FABP1 or FABP7 or FABP5 or SLC27A4 or FABP6 or FABP4 or FABP12 or FABP9 or ENSG00000263163 | -
HMR_0292No1: (No1) | 4.6296e-05 prot_Q9Y2P4 [extracellular] + pmet_HMR_0292 [extracellular] -> cis-gondoic acid [cytosol] | several | - | SLC27A6 | -
HMR_0295 | ATP [cytosol] + cis-gondoic acid [cytosol] + H2O [cytosol] -> ADP [cytosol] + cis-gondoic acid [extracellular] + Pi [cytosol] | several | - | ABCA1 | -
arm_CE2510ABCt: Transport of 11-Cis-Eicosenoate, Active (arm) | ATP [cytosol] + cis-gondoic acid [extracellular] + H2O [cytosol] -> pmet_CE2510ABCt [cytosol] | several | - | SLC27A5 or SLC27A6 or SLC27A1 or SLC27A2 or SLC27A3 or SLC27A4 or ENSG00000263163 | -
CE2510ABCtNo1: Transport of 11-Cis-Eicosenoate, Active (No1) | 0.00017815 prot_Q9Y2P5 [extracellular] + pmet_CE2510ABCt [cytosol] -> ADP [cytosol] + cis-gondoic acid [cytosol] + H+ [cytosol] + Pi [cytosol] | several | - | SLC27A5 | -
CE2510ABCtNo2: Transport of 11-Cis-Eicosenoate, Active (No2) | 0.0095785 prot_Q9Y2P4 [extracellular] + pmet_CE2510ABCt [cytosol] -> ADP [cytosol] + cis-gondoic acid [cytosol] + H+ [cytosol] + Pi [cytosol] | several | - | SLC27A6 | -
CE2510ABCtNo3: Transport of 11-Cis-Eicosenoate, Active (No3) | 4.6296e-05 prot_Q6PCB7 [extracellular] + pmet_CE2510ABCt [cytosol] -> ADP [cytosol] + cis-gondoic acid [cytosol] + H+ [cytosol] + Pi [cytosol] | several | - | SLC27A1 | -
CE2510ABCtNo4: Transport of 11-Cis-Eicosenoate, Active (No4) | 0.0095785 prot_O14975 [extracellular] + pmet_CE2510ABCt [cytosol] -> ADP [cytosol] + cis-gondoic acid [cytosol] + H+ [cytosol] + Pi [cytosol] | several | - | SLC27A2 | -
CE2510ABCtNo5: Transport of 11-Cis-Eicosenoate, Active (No5) | 4.6296e-05 prot_Q5K4L6 [extracellular] + pmet_CE2510ABCt [cytosol] -> ADP [cytosol] + cis-gondoic acid [cytosol] + H+ [cytosol] + Pi [cytosol] | several | - | SLC27A3 | -
CE2510ABCtNo6: Transport of 11-Cis-Eicosenoate, Active (No6) | 4.6296e-05 prot_Q6P1M0 [extracellular] + pmet_CE2510ABCt [cytosol] -> ADP [cytosol] + cis-gondoic acid [cytosol] + H+ [cytosol] + Pi [cytosol] | several | - | SLC27A4 | -
HMR_0292No2: (No2) | 4.6296e-05 prot_P05413 [extracellular] + pmet_HMR_0292 [extracellular] -> cis-gondoic acid [cytosol] | several | - | FABP3 | -
HMR_0292No3: (No3) | 4.6296e-05 prot_Q6PCB7 [extracellular] + pmet_HMR_0292 [extracellular] -> cis-gondoic acid [cytosol] | several | - | SLC27A1 | -
HMR_0292No4: (No4) | 4.6296e-05 prot_P16671 [extracellular] + pmet_HMR_0292 [extracellular] -> cis-gondoic acid [cytosol] | several | - | CD36 | -
HMR_0292No5: (No5) | 4.6296e-05 prot_Q5K4L6 [extracellular] + pmet_HMR_0292 [extracellular] -> cis-gondoic acid [cytosol] | several | - | SLC27A3 | -
HMR_0292No6: (No6) | 4.6296e-05 prot_P12104 [extracellular] + pmet_HMR_0292 [extracellular] -> cis-gondoic acid [cytosol] | several | - | FABP2 | -
HMR_0292No7: (No7) | 4.6296e-05 prot_P07148 [extracellular] + pmet_HMR_0292 [extracellular] -> cis-gondoic acid [cytosol] | several | - | FABP1 | -
HMR_0292No8: (No8) | 4.6296e-05 prot_O15540 [extracellular] + pmet_HMR_0292 [extracellular] -> cis-gondoic acid [cytosol] | several | - | FABP7 | -
HMR_0292No9: (No9) | 4.6296e-05 prot_Q01469 [extracellular] + pmet_HMR_0292 [extracellular] -> cis-gondoic acid [cytosol] | several | - | FABP5 | -
HMR_0292No10: (No10) | 4.6296e-05 prot_Q6P1M0 [extracellular] + pmet_HMR_0292 [extracellular] -> cis-gondoic acid [cytosol] | several | - | SLC27A4 | -
HMR_0292No11: (No11) | 4.6296e-05 prot_P51161 [extracellular] + pmet_HMR_0292 [extracellular] -> cis-gondoic acid [cytosol] | several | - | FABP6 | -
HMR_0292No12: (No12) | 4.6296e-05 prot_P15090 [extracellular] + pmet_HMR_0292 [extracellular] -> cis-gondoic acid [cytosol] | several | - | FABP4 | -
HMR_0292No13: (No13) | 4.6296e-05 prot_A6NFH5 [extracellular] + pmet_HMR_0292 [extracellular] -> cis-gondoic acid [cytosol] | several | - | FABP12 | -
HMR_0292No14: (No14) | 4.6296e-05 prot_Q0Z7S8 [extracellular] + pmet_HMR_0292 [extracellular] -> cis-gondoic acid [cytosol] | several | - | FABP9 | -
arm_HMR_0258: (arm) | cis-vaccenic acid -> pmet_HMR_0258 | extracellular | - | SLC27A6 or FABP3 or SLC27A1 or CD36 or SLC27A3 or FABP2 or FABP1 or FABP7 or FABP5 or SLC27A4 or FABP6 or FABP4 or FABP12 or FABP9 or ENSG00000263163 | -
HMR_0258No1: (No1) | 4.6296e-05 prot_Q9Y2P4 [extracellular] + pmet_HMR_0258 [extracellular] -> cis-vaccenic acid [cytosol] | several | - | SLC27A6 | -
HMR_0261: HMR 0261 | ATP [cytosol] + cis-vaccenic acid [cytosol] + H2O [cytosol] -> ADP [cytosol] + cis-vaccenic acid [extracellular] + Pi [cytosol] | several | - | ABCA1 | -
HMR_0258No2: (No2) | 4.6296e-05 prot_P05413 [extracellular] + pmet_HMR_0258 [extracellular] -> cis-vaccenic acid [cytosol] | several | - | FABP3 | -
HMR_0258No3: (No3) | 4.6296e-05 prot_Q6PCB7 [extracellular] + pmet_HMR_0258 [extracellular] -> cis-vaccenic acid [cytosol] | several | - | SLC27A1 | -
HMR_0258No4: (No4) | 4.6296e-05 prot_P16671 [extracellular] + pmet_HMR_0258 [extracellular] -> cis-vaccenic acid [cytosol] | several | - | CD36 | -
HMR_0258No5: (No5) | 4.6296e-05 prot_Q5K4L6 [extracellular] + pmet_HMR_0258 [extracellular] -> cis-vaccenic acid [cytosol] | several | - | SLC27A3 | -
HMR_0258No6: (No6) | 4.6296e-05 prot_P12104 [extracellular] + pmet_HMR_0258 [extracellular] -> cis-vaccenic acid [cytosol] | several | - | FABP2 | -
HMR_0258No7: (No7) | 4.6296e-05 prot_P07148 [extracellular] + pmet_HMR_0258 [extracellular] -> cis-vaccenic acid [cytosol] | several | - | FABP1 | -
HMR_0258No8: (No8) | 4.6296e-05 prot_O15540 [extracellular] + pmet_HMR_0258 [extracellular] -> cis-vaccenic acid [cytosol] | several | - | FABP7 | -
HMR_0258No9: (No9) | 4.6296e-05 prot_Q01469 [extracellular] + pmet_HMR_0258 [extracellular] -> cis-vaccenic acid [cytosol] | several | - | FABP5 | -
HMR_0258No10: (No10) | 4.6296e-05 prot_Q6P1M0 [extracellular] + pmet_HMR_0258 [extracellular] -> cis-vaccenic acid [cytosol] | several | - | SLC27A4 | -
HMR_0258No11: (No11) | 4.6296e-05 prot_P51161 [extracellular] + pmet_HMR_0258 [extracellular] -> cis-vaccenic acid [cytosol] | several | - | FABP6 | -
HMR_0258No12: (No12) | 4.6296e-05 prot_P15090 [extracellular] + pmet_HMR_0258 [extracellular] -> cis-vaccenic acid [cytosol] | several | - | FABP4 | -
HMR_0258No13: (No13) | 4.6296e-05 prot_A6NFH5 [extracellular] + pmet_HMR_0258 [extracellular] -> cis-vaccenic acid [cytosol] | several | - | FABP12 | -
HMR_0258No14: (No14) | 4.6296e-05 prot_Q0Z7S8 [extracellular] + pmet_HMR_0258 [extracellular] -> cis-vaccenic acid [cytosol] | several | - | FABP9 | -
arm_HMR_0376: (arm) | DHA -> pmet_HMR_0376 | extracellular | - | SLC27A6 or FABP3 or SLC27A1 or CD36 or SLC27A3 or FABP2 or FABP1 or FABP7 or FABP5 or SLC27A4 or FABP6 or FABP4 or FABP12 or FABP9 or ENSG00000263163 | -
HMR_0376No1: (No1) | 4.6296e-05 prot_Q9Y2P4 [extracellular] + pmet_HMR_0376 [extracellular] -> DHA [cytosol] | several | - | SLC27A6 | -
HMR_0379 | ATP [cytosol] + DHA [cytosol] + H2O [cytosol] -> ADP [cytosol] + DHA [extracellular] + Pi [cytosol] | several | - | ABCA1 | -
arm_HMR_8945: (arm) | DHA + Na+ -> pmet_HMR_8945 | extracellular | - | SLC27A6 or SLC27A1 or SLC27A3 or SLC27A4 or ENSG00000263163 | -
HMR_8945No1: (No1) | 4.6296e-05 prot_Q9Y2P4 [extracellular] + pmet_HMR_8945 [extracellular] -> DHA [cytosol] + Na+ [cytosol] | several | - | SLC27A6 | -
HMR_8945No2: (No2) | 4.6296e-05 prot_Q6PCB7 [extracellular] + pmet_HMR_8945 [extracellular] -> DHA [cytosol] + Na+ [cytosol] | several | - | SLC27A1 | -
HMR_8945No3: (No3) | 4.6296e-05 prot_Q5K4L6 [extracellular] + pmet_HMR_8945 [extracellular] -> DHA [cytosol] + Na+ [cytosol] | several | - | SLC27A3 | -
HMR_8945No4: (No4) | 4.6296e-05 prot_Q6P1M0 [extracellular] + pmet_HMR_8945 [extracellular] -> DHA [cytosol] + Na+ [cytosol] | several | - | SLC27A4 | -
HMR_0376No2: (No2) | 4.6296e-05 prot_P05413 [extracellular] + pmet_HMR_0376 [extracellular] -> DHA [cytosol] | several | - | FABP3 | -
HMR_0376No3: (No3) | 4.6296e-05 prot_Q6PCB7 [extracellular] + pmet_HMR_0376 [extracellular] -> DHA [cytosol] | several | - | SLC27A1 | -
HMR_0376No4: (No4) | 4.6296e-05 prot_P16671 [extracellular] + pmet_HMR_0376 [extracellular] -> DHA [cytosol] | several | - | CD36 | -
HMR_0376No5: (No5) | 4.6296e-05 prot_Q5K4L6 [extracellular] + pmet_HMR_0376 [extracellular] -> DHA [cytosol] | several | - | SLC27A3 | -
HMR_0376No6: (No6) | 4.6296e-05 prot_P12104 [extracellular] + pmet_HMR_0376 [extracellular] -> DHA [cytosol] | several | - | FABP2 | -
HMR_0376No7: (No7) | 4.6296e-05 prot_P07148 [extracellular] + pmet_HMR_0376 [extracellular] -> DHA [cytosol] | several | - | FABP1 | -
HMR_0376No8: (No8) | 4.6296e-05 prot_O15540 [extracellular] + pmet_HMR_0376 [extracellular] -> DHA [cytosol] | several | - | FABP7 | -
HMR_0376No9: (No9) | 4.6296e-05 prot_Q01469 [extracellular] + pmet_HMR_0376 [extracellular] -> DHA [cytosol] | several | - | FABP5 | -
HMR_0376No10: (No10) | 4.6296e-05 prot_Q6P1M0 [extracellular] + pmet_HMR_0376 [extracellular] -> DHA [cytosol] | several | - | SLC27A4 | -
HMR_0376No11: (No11) | 4.6296e-05 prot_P51161 [extracellular] + pmet_HMR_0376 [extracellular] -> DHA [cytosol] | several | - | FABP6 | -
HMR_0376No12: (No12) | 4.6296e-05 prot_P15090 [extracellular] + pmet_HMR_0376 [extracellular] -> DHA [cytosol] | several | - | FABP4 | -
HMR_0376No13: (No13) | 4.6296e-05 prot_A6NFH5 [extracellular] + pmet_HMR_0376 [extracellular] -> DHA [cytosol] | several | - | FABP12 | -
HMR_0376No14: (No14) | 4.6296e-05 prot_Q0Z7S8 [extracellular] + pmet_HMR_0376 [extracellular] -> DHA [cytosol] | several | - | FABP9 | -
arm_HMR_0404: (arm) | dihomo-gamma-linolenate -> pmet_HMR_0404 | extracellular | - | SLC27A6 or FABP3 or SLC27A1 or CD36 or SLC27A3 or FABP2 or FABP1 or FABP7 or FABP5 or SLC27A4 or FABP6 or FABP4 or FABP12 or FABP9 or ENSG00000263163 | -
HMR_0404No1: (No1) | 4.6296e-05 prot_Q9Y2P4 [extracellular] + pmet_HMR_0404 [extracellular] -> dihomo-gamma-linolenate [cytosol] | several | - | SLC27A6 | -
HMR_0407 | ATP [cytosol] + dihomo-gamma-linolenate [cytosol] + H2O [cytosol] -> ADP [cytosol] + dihomo-gamma-linolenate [extracellular] + Pi [cytosol] | several | - | ABCA1 | -
r1525: ATP-Binding Cassette (ABC) Tcdb:3.A.1.211.1 | ATP [cytosol] + dihomo-gamma-linolenate [cytosol] + H2O [cytosol] -> ADP [cytosol] + dihomo-gamma-linolenate [extracellular] + H+ [cytosol] + Pi [cytosol] | several | 1.3.1.27 | ABCA1 | -
HMR_0404No2: (No2) | 4.6296e-05 prot_P05413 [extracellular] + pmet_HMR_0404 [extracellular] -> dihomo-gamma-linolenate [cytosol] | several | - | FABP3 | -
HMR_0404No3: (No3) | 4.6296e-05 prot_Q6PCB7 [extracellular] + pmet_HMR_0404 [extracellular] -> dihomo-gamma-linolenate [cytosol] | several | - | SLC27A1 | -
HMR_0404No4: (No4) | 4.6296e-05 prot_P16671 [extracellular] + pmet_HMR_0404 [extracellular] -> dihomo-gamma-linolenate [cytosol] | several | - | CD36 | -
HMR_0404No5: (No5) | 4.6296e-05 prot_Q5K4L6 [extracellular] + pmet_HMR_0404 [extracellular] -> dihomo-gamma-linolenate [cytosol] | several | - | SLC27A3 | -
HMR_0404No6: (No6) | 4.6296e-05 prot_P12104 [extracellular] + pmet_HMR_0404 [extracellular] -> dihomo-gamma-linolenate [cytosol] | several | - | FABP2 | -
HMR_0404No7: (No7) | 4.6296e-05 prot_P07148 [extracellular] + pmet_HMR_0404 [extracellular] -> dihomo-gamma-linolenate [cytosol] | several | - | FABP1 | -
HMR_0404No8: (No8) | 4.6296e-05 prot_O15540 [extracellular] + pmet_HMR_0404 [extracellular] -> dihomo-gamma-linolenate [cytosol] | several | - | FABP7 | -
HMR_0404No9: (No9) | 4.6296e-05 prot_Q01469 [extracellular] + pmet_HMR_0404 [extracellular] -> dihomo-gamma-linolenate [cytosol] | several | - | FABP5 | -
HMR_0404No10: (No10) | 4.6296e-05 prot_Q6P1M0 [extracellular] + pmet_HMR_0404 [extracellular] -> dihomo-gamma-linolenate [cytosol] | several | - | SLC27A4 | -
HMR_0404No11: (No11) | 4.6296e-05 prot_P51161 [extracellular] + pmet_HMR_0404 [extracellular] -> dihomo-gamma-linolenate [cytosol] | several | - | FABP6 | -
HMR_0404No12: (No12) | 4.6296e-05 prot_P15090 [extracellular] + pmet_HMR_0404 [extracellular] -> dihomo-gamma-linolenate [cytosol] | several | - | FABP4 | -
HMR_0404No13: (No13) | 4.6296e-05 prot_A6NFH5 [extracellular] + pmet_HMR_0404 [extracellular] -> dihomo-gamma-linolenate [cytosol] | several | - | FABP12 | -
HMR_0404No14: (No14) | 4.6296e-05 prot_Q0Z7S8 [extracellular] + pmet_HMR_0404 [extracellular] -> dihomo-gamma-linolenate [cytosol] | several | - | FABP9 | -
arm_HMR_0364: (arm) | DPA -> pmet_HMR_0364 | extracellular | - | SLC27A6 or FABP3 or SLC27A1 or CD36 or SLC27A3 or FABP2 or FABP1 or FABP7 or FABP5 or SLC27A4 or FABP6 or FABP4 or FABP12 or FABP9 or ENSG00000263163 | -
HMR_0364No1: (No1) | 4.6296e-05 prot_Q9Y2P4 [extracellular] + pmet_HMR_0364 [extracellular] -> DPA [cytosol] | several | - | SLC27A6 | -
HMR_0367: HMR 0367 | ATP [cytosol] + DPA [cytosol] + H2O [cytosol] -> ADP [cytosol] + DPA [extracellular] + Pi [cytosol] | several | - | ABCA1 | -
HMR_0364No2: (No2) | 4.6296e-05 prot_P05413 [extracellular] + pmet_HMR_0364 [extracellular] -> DPA [cytosol] | several | - | FABP3 | -
HMR_0364No3: (No3) | 4.6296e-05 prot_Q6PCB7 [extracellular] + pmet_HMR_0364 [extracellular] -> DPA [cytosol] | several | - | SLC27A1 | -
HMR_0364No4: (No4) | 4.6296e-05 prot_P16671 [extracellular] + pmet_HMR_0364 [extracellular] -> DPA [cytosol] | several | - | CD36 | -
HMR_0364No5: (No5) | 4.6296e-05 prot_Q5K4L6 [extracellular] + pmet_HMR_0364 [extracellular] -> DPA [cytosol] | several | - | SLC27A3 | -
HMR_0364No6: (No6) | 4.6296e-05 prot_P12104 [extracellular] + pmet_HMR_0364 [extracellular] -> DPA [cytosol] | several | - | FABP2 | -
HMR_0364No7: (No7) | 4.6296e-05 prot_P07148 [extracellular] + pmet_HMR_0364 [extracellular] -> DPA [cytosol] | several | - | FABP1 | -
HMR_0364No8: (No8) | 4.6296e-05 prot_O15540 [extracellular] + pmet_HMR_0364 [extracellular] -> DPA [cytosol] | several | - | FABP7 | -
HMR_0364No9: (No9) | 4.6296e-05 prot_Q01469 [extracellular] + pmet_HMR_0364 [extracellular] -> DPA [cytosol] | several | - | FABP5 | -
HMR_0364No10: (No10) | 4.6296e-05 prot_Q6P1M0 [extracellular] + pmet_HMR_0364 [extracellular] -> DPA [cytosol] | several | - | SLC27A4 | -
HMR_0364No11: (No11) | 4.6296e-05 prot_P51161 [extracellular] + pmet_HMR_0364 [extracellular] -> DPA [cytosol] | several | - | FABP6 | -
HMR_0364No12: (No12) | 4.6296e-05 prot_P15090 [extracellular] + pmet_HMR_0364 [extracellular] -> DPA [cytosol] | several | - | FABP4 | -
HMR_0364No13: (No13) | 4.6296e-05 prot_A6NFH5 [extracellular] + pmet_HMR_0364 [extracellular] -> DPA [cytosol] | several | - | FABP12 | -
HMR_0364No14: (No14) | 4.6296e-05 prot_Q0Z7S8 [extracellular] + pmet_HMR_0364 [extracellular] -> DPA [cytosol] | several | - | FABP9 | -
arm_HMR_0282: (arm) | eicosanoate -> pmet_HMR_0282 | extracellular | - | SLC27A6 or FABP3 or SLC27A1 or CD36 or SLC27A3 or FABP2 or FABP1 or FABP7 or FABP5 or SLC27A4 or FABP6 or FABP4 or FABP12 or FABP9 or ENSG00000263163 | -
HMR_0282No1: (No1) | 4.6296e-05 prot_Q9Y2P4 [extracellular] + pmet_HMR_0282 [extracellular] -> eicosanoate [cytosol] | several | - | SLC27A6 | -
HMR_0287: HMR 0287 | ATP [cytosol] + eicosanoate [cytosol] + H2O [cytosol] -> ADP [cytosol] + eicosanoate [extracellular] + Pi [cytosol] | several | - | ABCA1 | -
arm_HMR_8942: (arm) | eicosanoate + Na+ -> pmet_HMR_8942 | extracellular | - | SLC27A6 or SLC27A1 or SLC27A3 or SLC27A4 or ENSG00000263163 | -
HMR_8942No1: (No1) | 4.6296e-05 prot_Q9Y2P4 [extracellular] + pmet_HMR_8942 [extracellular] -> eicosanoate [cytosol] + Na+ [cytosol] | several | - | SLC27A6 | -
HMR_8942No2: (No2) | 4.6296e-05 prot_Q6PCB7 [extracellular] + pmet_HMR_8942 [extracellular] -> eicosanoate [cytosol] + Na+ [cytosol] | several | - | SLC27A1 | -
HMR_8942No3: (No3) | 4.6296e-05 prot_Q5K4L6 [extracellular] + pmet_HMR_8942 [extracellular] -> eicosanoate [cytosol] + Na+ [cytosol] | several | - | SLC27A3 | -
HMR_8942No4: (No4) | 4.6296e-05 prot_Q6P1M0 [extracellular] + pmet_HMR_8942 [extracellular] -> eicosanoate [cytosol] + Na+ [cytosol] | several | - | SLC27A4 | -
HMR_0282No2: (No2) | 4.6296e-05 prot_P05413 [extracellular] + pmet_HMR_0282 [extracellular] -> eicosanoate [cytosol] | several | - | FABP3 | -
HMR_0282No3: (No3) | 4.6296e-05 prot_Q6PCB7 [extracellular] + pmet_HMR_0282 [extracellular] -> eicosanoate [cytosol] | several | - | SLC27A1 | -
HMR_0282No4: (No4) | 4.6296e-05 prot_P16671 [extracellular] + pmet_HMR_0282 [extracellular] -> eicosanoate [cytosol] | several | - | CD36 | -
HMR_0282No5: (No5) | 4.6296e-05 prot_Q5K4L6 [extracellular] + pmet_HMR_0282 [extracellular] -> eicosanoate [cytosol] | several | - | SLC27A3 | -
HMR_0282No6: (No6) | 4.6296e-05 prot_P12104 [extracellular] + pmet_HMR_0282 [extracellular] -> eicosanoate [cytosol] | several | - | FABP2 | -
HMR_0282No7: (No7) | 4.6296e-05 prot_P07148 [extracellular] + pmet_HMR_0282 [extracellular] -> eicosanoate [cytosol] | several | - | FABP1 | -
HMR_0282No8: (No8) | 4.6296e-05 prot_O15540 [extracellular] + pmet_HMR_0282 [extracellular] -> eicosanoate [cytosol] | several | - | FABP7 | -
HMR_0282No9: (No9) | 4.6296e-05 prot_Q01469 [extracellular] + pmet_HMR_0282 [extracellular] -> eicosanoate [cytosol] | several | - | FABP5 | -
HMR_0282No10: (No10) | 4.6296e-05 prot_Q6P1M0 [extracellular] + pmet_HMR_0282 [extracellular] -> eicosanoate [cytosol] | several | - | SLC27A4 | -